Organism: Homo sapiens
Category: Metabolic

Description:
A triglyceride (TG, triacylglycerol, TAG, or triacylglyceride) is an ester derived from glycerol and three fatty acids. Triglycerides are the main constituents of body fat in humans and other animals, as well as vegetable fat. They are also present in the blood to enable the bidirectional transference of adipose fat and blood glucose from the liver, and are a major component of human skin oils. (Wikipedia) De novo biosynthesis of triglycerides is also known as the phosphatidic acid pathway, and it is mainly associated with the liver and adipose tissue. All membrane-localized enzymes are coloured dark green in the image. First, dihydroxyacetone phosphate (or glycerone phosphate) from glycolysis is used by the cytosolic enzyme glycerol-3-phosphate dehydrogenase [NAD(+)] to synthesize sn-glycerol 3-phosphate. Second, the mitochondrial outer membrane enzyme glycerol-3-phosphate acyltransferase esterifies an acyl-group to the sn-1 position of sn-glycerol 3-phosphate to form 1-acyl-sn-glycerol 3-phosphate (lysophosphatidic acid or LPA). The next three steps are localized to the endoplasmic reticulum membrane. The enzyme 1-acyl-sn-glycerol-3-phosphate acyltransferase converts LPA into phosphatidic acid (1,2-diacyl-sn-glycerol 3-phosphate) by esterifying an acyl-group to the sn-2 position of the glycerol backbone. Next, magnesium-dependent phosphatidate phosphatase catalyzes the conversion of phosphatidic acid into diacylglycerol. Last, the enzyme diacylglycerol O-acyltransferase synthesizes triacylglycerol from diacylglycerol and a fatty acyl-CoA.

Proteins:
Glycerol-3-phosphate acyltransferase 1, mitochondrial (GPAM, Q9HCL2); Glycerol-3-phosphate dehydrogenase [NAD(+)], cytoplasmic (GPD1, P21695); 1-acyl-sn-glycerol-3-phosphate acyltransferase alpha (AGPAT1, Q99943); Diacylglycerol O-acyltransferase 1 (DGAT1, O75907); Phosphatidate phosphatase LPIN1 (LPIN1, Q14693)

Metabolites:
Coenzyme A; DG(18:3(6Z,9Z,12Z)/20:2(11Z,14Z)/0:0); Dihydroxyacetone phosphate; Eicosadienoyl-CoA; Eicosatetraenoyl-CoA; Glycerol 3-phosphate; Hydrogen Ion; LPA(18:3(6Z,9Z,12Z)/0:0); NAD; NADH; PA(18:3(6Z,9Z,12Z)/20:2(11Z,14Z)); Phosphate; TG(18:3(6Z,9Z,12Z)/20:2(11Z,14Z)/20:4(8Z,11Z,14Z,17Z)); Water; gamma-Linolenoyl-CoA

Reactions and transport:
1. NADH + Dihydroxyacetone phosphate + Hydrogen Ion => NAD + Glycerol 3-phosphate; catalyst: Glycerol-3-phosphate dehydrogenase [NAD(+)], cytoplasmic (GPD1)
2. gamma-Linolenoyl-CoA + Glycerol 3-phosphate => Coenzyme A + LPA(18:3(6Z,9Z,12Z)/0:0); catalyst: Glycerol-3-phosphate acyltransferase 1, mitochondrial (GPAM)
3. LPA(18:3(6Z,9Z,12Z)/0:0) + Eicosadienoyl-CoA => Coenzyme A + PA(18:3(6Z,9Z,12Z)/20:2(11Z,14Z)); catalyst: 1-acyl-sn-glycerol-3-phosphate acyltransferase alpha (AGPAT1)
4. PA(18:3(6Z,9Z,12Z)/20:2(11Z,14Z)) + Water => DG(18:3(6Z,9Z,12Z)/20:2(11Z,14Z)/0:0) + Phosphate; catalyst: Phosphatidate phosphatase LPIN1 (LPIN1)
5. DG(18:3(6Z,9Z,12Z)/20:2(11Z,14Z)/0:0) + Eicosatetraenoyl-CoA => Coenzyme A + TG(18:3(6Z,9Z,12Z)/20:2(11Z,14Z)/20:4(8Z,11Z,14Z,17Z)); catalyst: Diacylglycerol O-acyltransferase 1 (DGAT1)

Linked pathways:
Glycolysis via Dihydroxyacetone phosphate

References:
PMID 18238778, PMID 21873652, PMID 16214399, PMID 8944226, PMID 24549054, PMID 7772607, PMID 14702039, PMID 17974005

Pathway: De Novo Triacylglycerol Biosynthesis TG(18:3(6Z,9Z,12Z)/20:2(11Z,14Z)/20:4(8Z,11Z,14Z,17Z)) (SMP0033333, PW034235)